One subsystem of filtered-Reactions.tbl (DriesClose/Validation-PaRMMoSaHN), a genome-scale metabolic model of an organism or community that the file does not name: 7 reactions and 3 genes.

1. 7,8-dihydropteroate:L-glutamate ligase (ADP-forming), EC 6.3.2.12
   ATP + L-Glutamate + Dihydropteroate → Phosphate + H+ + ADP + Dihydrofolate  (cytosol)
   Genes: MAHDIM_06590

2. Tetrahydrofolate:L-glutamate gamma-ligase (ADP-forming), EC 6.3.2.17
   ATP + L-Glutamate + Tetrahydrofolate → Phosphate + H+ + ADP + THF-L-glutamate  (cytosol)
   Genes: MAHDIM_06590

3. Formate:tetrahydrofolate ligase (ADP-forming), EC 6.3.4.3
   ATP + Formate + Tetrahydrofolate → Phosphate + ADP + 10-Formyltetrahydrofolate  (cytosol)
   Genes: MAHDIM_05765

4. 10-Formyltetrahydrofolate:L-glutamate ligase (ADP-forming), EC 6.3.2.12
   ATP + L-Glutamate + 10-Formyltetrahydrofolate → Phosphate + H+ + ADP + 10-Formyl-THF-L-glutamate  (cytosol)
   Genes: MAHDIM_06590

5. 10-Formyltetrahydrofolyl L-glutamate:L-glutamate gamma-ligase (ADP-forming), EC 6.3.2.17
   ATP + L-Glutamate + 10-Formyl-THF-L-glutamate → Phosphate + H+ + ADP + 10-Formyl-THF-polyglutamate  (cytosol)
   Genes: MAHDIM_06590

6. 5,10-Methylenetetrahydrofolate:glycine hydroxymethyltransferase, EC 2.1.2.1
   H2O + Glycine + 5-10-Methylenetetrahydrofolate ⇌ L-Serine + Tetrahydrofolate  (cytosol)
   Genes: MAHDIM_03505

7. 5,10-methylenetetrahydromethanopterin:glycine hydroxymethyltransferase, EC 2.1.2.1
   L-Serine + H4MPT → H2O + Glycine + 5,10-Methylenetetrahydromethanopterin  (cytosol)
   Genes: MAHDIM_03505 Closed in the default model.

Subsystem: folate polyglutamylation